A KEGG organism pathway
Organism: Vibrio sp. HB236076 (Prokaryotes > Bacteria > other Gammaproteobacteria > Vibrio)
Projected from a reference pathway through KEGG orthologs, so not all of it need apply to this organism.
Only part of this genome's gene assignments is listed here.

## Reaction sequence 1
(1) beta-D-Glucose 6-phosphate <=> D-Glucono-1,5-lactone 6-phosphate. beta-D-Glucose 6-phosphate + NADP+ <=> D-Glucono-1,5-lactone 6-phosphate + NADPH + H+ (R02736, EC 1.1.1.363, 1.1.1.49). Catalysed by glucose-6-phosphate 1-dehydrogenase: zwf (AB0763_06415). Alternatively: beta-D-Glucose 6-phosphate + NAD+ <=> D-Glucono-1,5-lactone 6-phosphate + NADH + H+ (R10907, EC 1.1.1.363). Catalysed by glucose-6-phosphate 1-dehydrogenase: zwf.
(2) D-Glucono-1,5-lactone 6-phosphate <=> 6-Phospho-D-gluconate. D-Glucono-1,5-lactone 6-phosphate + H2O <=> 6-Phospho-D-gluconate (R02035, EC 3.1.1.31). Catalysed by 6-phosphogluconolactonase: pgl (AB0763_06420).
(3) 6-Phospho-D-gluconate <=> D-Ribulose 5-phosphate. 6-Phospho-D-gluconate + NADP+ <=> D-Ribulose 5-phosphate + CO2 + NADPH + H+ (R01528, EC 1.1.1.44). Catalysed by 6-phosphogluconate dehydrogenase: gnd (AB0763_06425). Alternatively: 6-Phospho-D-gluconate + NAD+ <=> D-Ribulose 5-phosphate + CO2 + NADH + H+ (R10221, EC 1.1.1.343). Catalysed by 6-phosphogluconate dehydrogenase: gnd.
(4) D-Ribulose 5-phosphate <=> D-Xylulose 5-phosphate (R01529, EC 5.1.3.1). Catalysed by ribulose-phosphate 3-epimerase: rpe (AB0763_02240).
(5) From the product of step 3: D-Ribulose 5-phosphate <=> D-Ribose 5-phosphate. D-Ribose 5-phosphate <=> D-Ribulose 5-phosphate (R01056, EC 5.3.1.6). Catalysed by ribose 5-phosphate isomerase A: rpiA (AB0763_11475).
(6) D-Ribose 5-phosphate + D-Xylulose 5-phosphate <=> Sedoheptulose 7-phosphate + D-Glyceraldehyde 3-phosphate. Sedoheptulose 7-phosphate + D-Glyceraldehyde 3-phosphate <=> D-Ribose 5-phosphate + D-Xylulose 5-phosphate (R01641, EC 2.2.1.1). Catalysed by transketolase: tkt (AB0763_14070).
(7) Sedoheptulose 7-phosphate + D-Glyceraldehyde 3-phosphate <=> D-Erythrose 4-phosphate + D-Fructose 6-phosphate (R08575, EC 2.2.1.2). Catalysed by transaldolase: tal (AB0763_14065).
(8) D-Erythrose 4-phosphate + D-Xylulose 5-phosphate <=> D-Fructose 6-phosphate + D-Glyceraldehyde 3-phosphate. D-Fructose 6-phosphate + D-Glyceraldehyde 3-phosphate <=> D-Erythrose 4-phosphate + D-Xylulose 5-phosphate (R01067, EC 2.2.1.1). Catalysed by transketolase: tkt.
(9) D-Fructose 6-phosphate <=> alpha-D-Glucose 6-phosphate. alpha-D-Glucose 6-phosphate <=> D-Fructose 6-phosphate (R13199, EC 5.3.1.9). Catalysed by glucose-6-phosphate isomerase: pgi (AB0763_02285).
(10) alpha-D-Glucose 6-phosphate <=> beta-D-Glucose 6-phosphate (R02739, EC 5.1.3.15, 5.3.1.9). Catalysed by glucose-6-phosphate 1-epimerase: AB0763_05035; glucose-6-phosphate isomerase: pgi.

## Reaction sequence 2 (genes listed for only part of it)
(1) Sulfate <=> Adenylyl sulfate. ATP + Sulfate <=> Diphosphate + Adenylyl sulfate (R00529, EC 2.7.7.4). Catalysed by sulfate adenylyltransferase subunit 1: cysN (AB0763_11970); sulfate adenylyltransferase subunit 2: cysD (AB0763_11955).
(2) Adenylyl sulfate <=> 3'-Phosphoadenylyl sulfate. ATP + Adenylyl sulfate <=> ADP + 3'-Phosphoadenylyl sulfate (R00509, EC 2.7.1.25). Catalysed by adenylylsulfate kinase: cysC (AB0763_11960).
(3) 3'-Phosphoadenylyl sulfate <=> Sulfite. Reaction R02021.
(4) Sulfite <=> Hydrogen sulfide. Hydrogen sulfide + 3 NADP+ + 3 H2O <=> Sulfite + 3 NADPH + 3 H+ (R00858, EC 1.8.1.2). Catalysed by sulfite reductase (NADPH) flavoprotein alpha-component: AB0763_01980; sulfite reductase (NADPH) hemoprotein beta-component: cysI (AB0763_01985).

## Reaction sequence 3
(1) Phosphoenolpyruvate + CO2 <=> Oxaloacetate. Orthophosphate + Oxaloacetate <=> H2O + Phosphoenolpyruvate + CO2 (R00345, EC 4.1.1.31). Catalysed by phosphoenolpyruvate carboxylase: ppc (AB0763_02155).
(2) Oxaloacetate <=> (S)-Malate. (S)-Malate + NAD+ <=> Oxaloacetate + NADH + H+ (R00342, EC 1.1.1.37). Catalysed by malate dehydrogenase: mdh (AB0763_02725).

## Reaction sequence 4 (genes listed for only part of it)
(1) CO2 + D-Ribulose 1,5-bisphosphate <=> 3-Phospho-D-glycerate. Reaction R00024.
(2) 3-Phospho-D-glycerate <=> 3-Phospho-D-glyceroyl phosphate. Reaction R01512.
(3) 3-Phospho-D-glyceroyl phosphate <=> D-Glyceraldehyde 3-phosphate. D-Glyceraldehyde 3-phosphate + Orthophosphate + NAD+ <=> 3-Phospho-D-glyceroyl phosphate + NADH + H+ (R01061, EC 1.2.1.12). Catalysed by glyceraldehyde 3-phosphate dehydrogenase (phosphorylating): gap (AB0763_05040).
(4) D-Glyceraldehyde 3-phosphate <=> Glycerone phosphate (R01015, EC 5.3.1.1). Catalysed by triosephosphate isomerase (TIM): tpiA (AB0763_02030).
(5) D-Glyceraldehyde 3-phosphate + Glycerone phosphate <=> D-Fructose 1,6-bisphosphate. Reaction R01068.
(6) D-Fructose 1,6-bisphosphate <=> D-Fructose 6-phosphate. D-Fructose 1,6-bisphosphate + H2O <=> D-Fructose 6-phosphate + Orthophosphate (R00762, EC 3.1.3.11). Catalysed by fructose-1,6-bisphosphatase II: glpX (AB0763_02045); fructose-1,6-bisphosphatase I: fbp (AB0763_01440).
(7) D-Fructose 6-phosphate + D-Glyceraldehyde 3-phosphate <=> D-Erythrose 4-phosphate + D-Xylulose 5-phosphate. Reaction R01067 (tkt), as in step 8 of reaction sequence 1.
(8) D-Erythrose 4-phosphate + Glycerone phosphate <=> Sedoheptulose 1,7-bisphosphate. Reaction R01829.
(9) From the product of step 7: D-Erythrose 4-phosphate + D-Fructose 6-phosphate <=> Sedoheptulose 7-phosphate + D-Glyceraldehyde 3-phosphate. Reaction R08575 (tal), as in step 7 of reaction sequence 1.
(10) From the product of step 8: Sedoheptulose 1,7-bisphosphate <=> Sedoheptulose 7-phosphate. Reaction R01845.
(11) Sedoheptulose 7-phosphate + D-Glyceraldehyde 3-phosphate <=> D-Ribose 5-phosphate + D-Xylulose 5-phosphate. Reaction R01641 (tkt), as in step 6 of reaction sequence 1.
(12) D-Ribose 5-phosphate <=> D-Ribulose 5-phosphate. Reaction R01056 (rpiA), as in step 5 of reaction sequence 1.
(13) From the product of step 11: D-Xylulose 5-phosphate <=> D-Ribulose 5-phosphate. Reaction R01529 (rpe), as in step 4 of reaction sequence 1.
(14) D-Ribulose 5-phosphate <=> D-Ribulose 1,5-bisphosphate. Reaction R01523.

## Further reactions
- Acetyl-CoA <=> Malonyl-CoA. ATP + Acetyl-CoA + HCO3- <=> ADP + Orthophosphate + Malonyl-CoA (R00742, EC 6.4.1.2). Catalysed by acetyl-CoA carboxylase, biotin carboxylase subunit: accC (AB0763_12300); acetyl-CoA carboxylase carboxyl transferase subunit beta: accD (AB0763_04895); acetyl-CoA carboxylase biotin carboxyl carrier protein: accB (AB0763_12295).
- 3-Hydroxypropionyl-CoA <=> Propenoyl-CoA. 3-Hydroxypropionyl-CoA <=> Propenoyl-CoA + H2O (R03045, EC 4.2.1.17). Catalysed by 3-hydroxyacyl-CoA dehydrogenase / enoyl-CoA hydratase / 3-hydroxybutyryl-CoA epimerase: fadJ (AB0763_04820); 3-hydroxyacyl-CoA dehydrogenase / enoyl-CoA hydratase / 3-hydroxybutyryl-CoA epimerase / enoyl-CoA isomerase: fadB (AB0763_00075).
- Succinate <=> Fumarate. Quinone + Succinate <=> Hydroquinone + Fumarate (R02164, EC 1.3.5.1). Catalysed by succinate dehydrogenase flavoprotein subunit: sdhA (AB0763_09425); succinate dehydrogenase cytochrome b subunit: sdhC (AB0763_09435); succinate dehydrogenase membrane anchor subunit: sdhD (AB0763_09430).
- Crotonoyl-CoA <=> (S)-3-Hydroxybutanoyl-CoA. (S)-3-Hydroxybutanoyl-CoA <=> Crotonoyl-CoA + H2O (R03026, EC 4.2.1.17). Catalysed by 3-hydroxyacyl-CoA dehydrogenase / enoyl-CoA hydratase / 3-hydroxybutyryl-CoA epimerase: fadJ; 3-hydroxyacyl-CoA dehydrogenase / enoyl-CoA hydratase / 3-hydroxybutyryl-CoA epimerase / enoyl-CoA isomerase: fadB.
- (S)-3-Hydroxybutanoyl-CoA <=> Acetoacetyl-CoA. (S)-3-Hydroxybutanoyl-CoA + NAD+ <=> Acetoacetyl-CoA + NADH + H+ (R01975, EC 1.1.1.35). Catalysed by 3-hydroxyacyl-CoA dehydrogenase / enoyl-CoA hydratase / 3-hydroxybutyryl-CoA epimerase: fadJ; 3-hydroxyacyl-CoA dehydrogenase / enoyl-CoA hydratase / 3-hydroxybutyryl-CoA epimerase / enoyl-CoA isomerase: fadB.
- Acetoacetyl-CoA <=> Acetyl-CoA. 2 Acetyl-CoA <=> CoA + Acetoacetyl-CoA (R00238, EC 2.3.1.16, 2.3.1.9). Catalysed by acetyl-CoA C-acetyltransferase: AB0763_00800, AB0763_06540; acetyl-CoA acyltransferase: fadA (AB0763_00070), fadI (AB0763_04815).
- Acetaldehyde <=> Acetyl-CoA. Acetaldehyde + CoA + NAD+ <=> Acetyl-CoA + NADH + H+ (R00228, EC 1.2.1.10). Catalysed by acetaldehyde dehydrogenase / alcohol dehydrogenase: adhE (AB0763_08700).
- Succinate <=> Succinyl-CoA. ATP + Succinate + CoA <=> ADP + Orthophosphate + Succinyl-CoA (R00405, EC 6.2.1.5). Catalysed by succinyl-CoA synthetase alpha subunit: sucD (AB0763_09400); succinyl-CoA synthetase beta subunit: sucC (AB0763_09405).
- Isocitrate <=> cis-Aconitate. Isocitrate <=> cis-Aconitate + H2O (R01900, EC 4.2.1.3). Catalysed by aconitate hydratase 2 / 2-methylisocitrate dehydratase: acnB (AB0763_10985).
- cis-Aconitate <=> Citrate. Citrate <=> cis-Aconitate + H2O (R01325, EC 4.2.1.3). Catalysed by aconitate hydratase 2 / 2-methylisocitrate dehydratase: acnB.
- 2-Oxoglutarate <=> L-Glutamate. L-Glutamate + NADP+ + H2O <=> 2-Oxoglutarate + Ammonia + NADPH + H+ (R00248, EC 1.4.1.13). Catalysed by glutamate synthase (NADPH) large chain: gltB (AB0763_03580).
- Glycine <=> L-Serine. 5,10-Methylenetetrahydrofolate + Glycine + H2O <=> Tetrahydrofolate + L-Serine (R00945, EC 2.1.2.1). Catalysed by glycine hydroxymethyltransferase: glyA (AB0763_10060).
- D-Glycerate <=> 2-Phospho-D-glycerate. D-Glycerate + ATP <=> 2-Phospho-D-glycerate + ADP (R08572, EC 2.7.1.165). Catalysed by glycerate 2-kinase: AB0763_03145.
- 2-Phospho-D-glycerate <=> Phosphoenolpyruvate. 2-Phospho-D-glycerate <=> Phosphoenolpyruvate + H2O (R00658, EC 4.2.1.11). Catalysed by enolase 1/2/3: eno (AB0763_11330).
- 5-Carboxy-2-pentenoyl-CoA <=> (3S)-3-Hydroxyadipyl-CoA. 5-Carboxy-2-pentenoyl-CoA + H2O <=> (3S)-3-Hydroxyadipyl-CoA (R06942, EC 4.2.1.17). Catalysed by 3-hydroxyacyl-CoA dehydrogenase / enoyl-CoA hydratase / 3-hydroxybutyryl-CoA epimerase: fadJ; 3-hydroxyacyl-CoA dehydrogenase / enoyl-CoA hydratase / 3-hydroxybutyryl-CoA epimerase / enoyl-CoA isomerase: fadB.
- (3S)-3-Hydroxyadipyl-CoA <=> 3-Oxoadipyl-CoA. (3S)-3-Hydroxyadipyl-CoA + NAD+ <=> 3-Oxoadipyl-CoA + NADH + H+ (R06941, EC 1.1.1.35). Catalysed by 3-hydroxyacyl-CoA dehydrogenase / enoyl-CoA hydratase / 3-hydroxybutyryl-CoA epimerase: fadJ; 3-hydroxyacyl-CoA dehydrogenase / enoyl-CoA hydratase / 3-hydroxybutyryl-CoA epimerase / enoyl-CoA isomerase: fadB.
- 3-Oxoadipyl-CoA <=> Succinyl-CoA. Succinyl-CoA + Acetyl-CoA <=> CoA + 3-Oxoadipyl-CoA (R00829, EC 2.3.1.16). Catalysed by acetyl-CoA acyltransferase: fadA, fadI.
- Acetyl phosphate <=> Acetyl-CoA. Acetyl-CoA + Orthophosphate <=> CoA + Acetyl phosphate (R00230, EC 2.3.1.8). Catalysed by phosphate acetyltransferase: pta (AB0763_08540).
- Acetate <=> Acetyl-CoA. ATP + Acetate + CoA <=> AMP + Diphosphate + Acetyl-CoA (R00235, EC 6.2.1.1). Catalysed by acetyl-CoA synthetase: acs (AB0763_12285).
- 10-Formyltetrahydrofolate <=> 5,10-Methenyltetrahydrofolate. 5,10-Methenyltetrahydrofolate + H2O <=> 10-Formyltetrahydrofolate + H+ (R01655, EC 3.5.4.9). Catalysed by methylenetetrahydrofolate dehydrogenase (NADP+) / methenyltetrahydrofolate cyclohydrolase: folD (AB0763_03000), folD (AB0763_09270).
- 5,10-Methenyltetrahydrofolate <=> 5,10-Methylenetetrahydrofolate. 5,10-Methylenetetrahydrofolate + NADP+ <=> 5,10-Methenyltetrahydrofolate + NADPH (R01220, EC 1.5.1.5). Catalysed by methylenetetrahydrofolate dehydrogenase (NADP+) / methenyltetrahydrofolate cyclohydrolase: folD.
- 5,10-Methylenetetrahydrofolate <=> 5-Methyltetrahydrofolate. 5-Methyltetrahydrofolate + NAD+ <=> 5,10-Methylenetetrahydrofolate + NADH + H+ (R07168, EC 1.5.1.54). Catalysed by methylenetetrahydrofolate reductase (NADH): metF (AB0763_02145).
- (2R)-3-Sulfolactate <=> 3-Sulfopyruvate. (2R)-3-Sulfolactate + NAD+ <=> 3-Sulfopyruvate + NADH + H+ (R07136, EC 1.1.1.37). Catalysed by malate dehydrogenase: mdh.
- L-Aspartate <=> 4-Phospho-L-aspartate. ATP + L-Aspartate <=> ADP + 4-Phospho-L-aspartate (R00480, EC 2.7.2.4). Catalysed by aspartate kinase: lysC (AB0763_02570); bifunctional aspartokinase / homoserine dehydrogenase 1: thrA (AB0763_03610).
- L-2,4-Diaminobutanoate <=> N(gamma)-Acetyldiaminobutyrate. L-2,4-Diaminobutanoate + Acetyl-CoA <=> N(gamma)-Acetyldiaminobutyrate + CoA (R06978, EC 2.3.1.178). Catalysed by L-2,4-diaminobutyric acid acetyltransferase: ectA (AB0763_14265).
- 3-Dehydro-L-gulonate 6-phosphate <=> L-Xylulose 5-phosphate. 3-Dehydro-L-gulonate 6-phosphate + H+ <=> L-Xylulose 5-phosphate + CO2 (R07125, EC 4.1.1.85). Catalysed by 3-dehydro-L-gulonate-6-phosphate decarboxylase: AB0763_01500.
- L-Xylulose 5-phosphate <=> L-Ribulose 5-phosphate. L-Ribulose 5-phosphate <=> L-Xylulose 5-phosphate (R03244, EC 5.1.3.22). Catalysed by L-ribulose-5-phosphate 3-epimerase: AB0763_12155.
- D-Fructose 6-phosphate <=> D-Fructose 1,6-bisphosphate. ATP + D-Fructose 6-phosphate <=> ADP + D-Fructose 1,6-bisphosphate (R00756, EC 2.7.1.11). Catalysed by 6-phosphofructokinase 1: pfkA (AB0763_12210).
- Oxaloacetate <=> Phosphoenolpyruvate. ATP + Oxaloacetate <=> ADP + Phosphoenolpyruvate + CO2 (R00341, EC 4.1.1.49). Catalysed by phosphoenolpyruvate carboxykinase (ATP): pckA (AB0763_00490).
- Nitrite <=> Ammonia. Ammonia + 3 NAD+ + 2 H2O <=> Nitrite + 3 NADH + 3 H+ (R00787, EC 1.7.1.15). Catalysed by nitrite reductase (NADH) large subunit: nirB (AB0763_05405); nitrite reductase (NADH) small subunit: nirD (AB0763_05400).
- (Z)-But-2-ene-1,2,3-tricarboxylate <=> (2S,3R)-3-Hydroxybutane-1,2,3-tricarboxylate. (2S,3R)-3-Hydroxybutane-1,2,3-tricarboxylate <=> (Z)-But-2-ene-1,2,3-tricarboxylate + H2O (R04425, EC 4.2.1.99). Catalysed by aconitate hydratase 2 / 2-methylisocitrate dehydratase: acnB.
- (S)-Malate <=> Oxaloacetate. (S)-Malate + Quinone <=> Oxaloacetate + Hydroquinone (R00361, EC 1.1.5.4). Catalysed by malate dehydrogenase (quinone): mqo (AB0763_13350).
- Pyruvate <=> Phosphoenolpyruvate. ATP + Pyruvate <=> ADP + Phosphoenolpyruvate (R00200, EC 2.7.1.40). Catalysed by pyruvate kinase: pykF (AB0763_02880).
- Phosphonoacetaldehyde <=> Acetaldehyde. Phosphonoacetaldehyde + H2O <=> Acetaldehyde + Orthophosphate (R00747, EC 3.11.1.1). Catalysed by phosphonoacetaldehyde hydrolase: phnX (AB0763_16420).
- Pyruvate <=> Acetyl-CoA. Pyruvate + CoA + NAD+ <=> Acetyl-CoA + CO2 + NADH + H+ (R00209, EC 1.2.1.104). Catalysed by pyruvate dehydrogenase E1 component: aceE (AB0763_11075); dihydrolipoyl dehydrogenase: lpdA (AB0763_11065); pyruvate dehydrogenase E2 component (dihydrolipoyllysine-residue acetyltransferase): aceF (AB0763_11070).
- Pyruvate <=> Acetyl-CoA. Acetyl-CoA + Formate <=> CoA + Pyruvate (R00212, EC 2.3.1.54). Catalysed by formate C-acetyltransferase: pflB (AB0763_05675).
- L-Glutamate <=> L-Glutamine. 2 L-Glutamate + NADP+ <=> L-Glutamine + 2-Oxoglutarate + NADPH + H+ (R00114, EC 1.4.1.13). Catalysed by glutamate synthase (NADPH) large chain: gltB.
- 2-Oxoglutarate <=> Succinyl-CoA. 2-Oxoglutarate + CoA + NAD+ <=> Succinyl-CoA + CO2 + NADH + H+ (R08549, EC 1.2.1.105). Catalysed by 2-oxoglutarate dehydrogenase E1 component: sucA (AB0763_09415); dihydrolipoyl dehydrogenase: lpdA; 2-oxoglutarate dehydrogenase E2 component (dihydrolipoamide succinyltransferase): odhB (AB0763_09410).
- L-Glutamate <=> L-Glutamyl-tRNA(Glu). tRNA(Glu) + L-Glutamate + ATP <=> L-Glutamyl-tRNA(Glu) + Diphosphate + AMP (R05578, EC 6.1.1.17). Catalysed by glutamyl-tRNA synthetase: gltX (AB0763_09805).
- L-Glutamyl-tRNA(Glu) <=> (S)-4-Amino-5-oxopentanoate. L-Glutamyl-tRNA(Glu) + NADPH + H+ <=> (S)-4-Amino-5-oxopentanoate + tRNA(Glu) + NADP+ (R04109, EC 1.2.1.70). Catalysed by glutamyl-tRNA reductase: hemA (AB0763_09865).
- (S)-4-Amino-5-oxopentanoate <=> 5-Aminolevulinate. 5-Aminolevulinate <=> (S)-4-Amino-5-oxopentanoate (R02272, EC 5.4.3.8). Catalysed by glutamate-1-semialdehyde 2,1-aminomutase: hemL (AB0763_10940).
- 5-Aminolevulinate <=> Porphobilinogen. 2 5-Aminolevulinate <=> Porphobilinogen + 2 H2O (R00036, EC 4.2.1.24). Catalysed by porphobilinogen synthase: hemB (AB0763_00410).
- Porphobilinogen <=> Hydroxymethylbilane. 4 Porphobilinogen + H2O <=> Hydroxymethylbilane + 4 Ammonia (R00084, EC 2.5.1.61). Catalysed by hydroxymethylbilane synthase: hemC (AB0763_12780).
- Uroporphyrinogen III <=> Precorrin 2. 2 S-Adenosyl-L-methionine + Uroporphyrinogen III <=> 2 S-Adenosyl-L-homocysteine + Precorrin 2 (R03194, EC 2.1.1.107). Catalysed by uroporphyrin-III C-methyltransferase: cobA (AB0763_01385), cobA (AB0763_05410).
- 3-Phospho-D-glycerate <=> 3-Phosphonooxypyruvate. 3-Phospho-D-glycerate + NAD+ <=> 3-Phosphonooxypyruvate + NADH + H+ (R01513, EC 1.1.1.95). Catalysed by D-3-phosphoglycerate dehydrogenase / 2-oxoglutarate reductase: serA (AB0763_11480).
- Glycerone phosphate <=> Methylglyoxal. Glycerone phosphate <=> Methylglyoxal + Orthophosphate (R01016, EC 4.2.3.3). Catalysed by methylglyoxal synthase: AB0763_16120.
- Glutaconyl-1-CoA <=> Crotonoyl-CoA. Glutaconyl-1-CoA <=> Crotonoyl-CoA + CO2 (R03028, EC 1.3.8.6, 7.2.4.5). Catalysed by carboxybiotin decarboxylase: AB0763_11190.
- L-Serine <=> O-Acetyl-L-serine. L-Serine + Acetyl-CoA <=> O-Acetyl-L-serine + CoA (R00586, EC 2.3.1.30). Catalysed by serine O-acetyltransferase: cysE (AB0763_00905).
- Hydrogen sulfide + O-Acetyl-L-serine <=> Acetate + L-Cysteine. O-Acetyl-L-serine + Hydrogen sulfide <=> L-Cysteine + Acetate (R00897, EC 2.5.1.47). Catalysed by cysteine synthase: AB0763_00760.
- L-Serine <=> 5,10-Methylenetetrahydromethanopterin. L-Serine + 5,6,7,8-Tetrahydromethanopterin <=> 5,10-Methylenetetrahydromethanopterin + Glycine + H2O (R09099, EC 2.1.2.1). Catalysed by glycine hydroxymethyltransferase: glyA.
- 2-Phospho-D-glycerate <=> 3-Phospho-D-glycerate (R01518, EC 5.4.2.12). Catalysed by 2,3-bisphosphoglycerate-independent phosphoglycerate mutase: gpmM (AB0763_00925).
- alpha-D-Glucose 6-phosphate <=> beta-D-Fructose 6-phosphate (R02740, EC 5.3.1.9). Catalysed by glucose-6-phosphate isomerase: pgi.
- S-(Hydroxymethyl)glutathione <=> S-Formylglutathione. S-(Hydroxymethyl)glutathione + NAD+ <=> S-Formylglutathione + NADH + H+ (R06983, EC 1.1.1.284). Catalysed by S-(hydroxymethyl)glutathione dehydrogenase / alcohol dehydrogenase: AB0763_14695.
- S-Formylglutathione <=> Formate. S-Formylglutathione + H2O <=> Formate + Glutathione (R00527, EC 3.1.2.12). Catalysed by S-formylglutathione hydrolase: fghA (AB0763_14700).
- L-Aspartate 4-semialdehyde <=> (2S,4S)-4-Hydroxy-2,3,4,5-tetrahydrodipicolinate. L-Aspartate 4-semialdehyde + Pyruvate <=> (2S,4S)-4-Hydroxy-2,3,4,5-tetrahydrodipicolinate + H2O (R10147, EC 4.3.3.7). Catalysed by 4-hydroxy-tetrahydrodipicolinate synthase: dapA (AB0763_04520).
- 3-Hydroxypimeloyl-CoA <=> 3-Oxopimeloyl-CoA. 3-Hydroxypimeloyl-CoA + NAD+ <=> 3-Oxopimeloyl-CoA + NADH + H+ (R05305, EC 1.1.1.35). Catalysed by 3-hydroxyacyl-CoA dehydrogenase / enoyl-CoA hydratase / 3-hydroxybutyryl-CoA epimerase: fadJ; 3-hydroxyacyl-CoA dehydrogenase / enoyl-CoA hydratase / 3-hydroxybutyryl-CoA epimerase / enoyl-CoA isomerase: fadB.
- 3-Oxopimeloyl-CoA <=> Glutaryl-CoA. 3-Oxopimeloyl-CoA + CoA <=> Glutaryl-CoA + Acetyl-CoA (R05586, EC 2.3.1.16). Catalysed by acetyl-CoA acyltransferase: fadA, fadI.
- 5-Hydroxyisourate <=> 5-Hydroxy-2-oxo-4-ureido-2,5-dihydro-1H-imidazole-5-carboxylate. 5-Hydroxyisourate + H2O <=> 5-Hydroxy-2-oxo-4-ureido-2,5-dihydro-1H-imidazole-5-carboxylate (R06601, EC 3.5.2.17). Catalysed by 5-hydroxyisourate hydrolase: uraH (AB0763_16065).
- (S)-Allantoin <=> Allantoate. (S)-Allantoin + H2O <=> Allantoate (R02425, EC 3.5.2.5). Catalysed by allantoinase: puuE (AB0763_15945).
- Urea <=> HCO3- + Ammonia. Urea + 2 H2O <=> HCO3- + 2 Ammonia (R13420, EC 3.5.1.5). Catalysed by urease subunit alpha: ureC (AB0763_15875).
- Ammonia <=> L-Glutamine. ATP + L-Glutamate + Ammonia <=> ADP + Orthophosphate + L-Glutamine (R00253, EC 6.3.1.2). Catalysed by glutamine synthetase: glnA (AB0763_00460).
- Urate <=> 5-Hydroxyisourate. Urate + NADH + H+ + Oxygen <=> 5-Hydroxyisourate + NAD+ + H2O (R09514, EC 1.14.13.113). Catalysed by FAD-dependent urate hydroxylase: hpxO (AB0763_07755).
- 3'-Phosphoadenylyl sulfate <=> Adenylyl sulfate. 3'-Phosphoadenylyl sulfate + H2O <=> Adenylyl sulfate + Orthophosphate (R00508, EC 3.1.3.7). Catalysed by 3'(2'), 5'-bisphosphate nucleotidase: cysQ (AB0763_00565).
- O-Succinyl-L-homoserine + Hydrogen sulfide <=> L-Homocysteine + Succinate (R01288, EC 2.5.1.48). Catalysed by cystathionine gamma-synthase: AB0763_02110.
- Thiosulfate <=> Sulfite. Thiosulfate + Cyanide ion <=> Sulfite + Thiocyanate (R01931, EC 2.8.1.1). Catalysed by thiosulfate/3-mercaptopyruvate sulfurtransferase: AB0763_14060; thiosulfate sulfurtransferase: glpE (AB0763_12660).
- D-Glucose 1-phosphate <=> UDP-glucose. UTP + D-Glucose 1-phosphate <=> Diphosphate + UDP-glucose (R00289, EC 2.7.7.9). Catalysed by UTP--glucose-1-phosphate uridylyltransferase: galU (AB0763_02530).
- O-Phospho-L-serine <=> L-Serine. O-Phospho-L-serine + H2O <=> L-Serine + Orthophosphate (R00582, EC 3.1.3.3). Catalysed by phosphoserine phosphatase: serB (AB0763_04010).
- (R)-Lactate <=> Pyruvate. (R)-Lactate + NAD+ <=> Pyruvate + NADH + H+ (R00704, EC 1.1.1.28). Catalysed by D-lactate dehydrogenase (quinone): dld (AB0763_13585).
- Ethanol <=> Acetaldehyde. Ethanol + NAD+ <=> Acetaldehyde + NADH + H+ (R00754, EC 1.1.1.1). Catalysed by S-(hydroxymethyl)glutathione dehydrogenase / alcohol dehydrogenase: AB0763_14695; acetaldehyde dehydrogenase / alcohol dehydrogenase: adhE.
- D-Glucose 1-phosphate <=> alpha-D-Glucose 6-phosphate (R00959, EC 5.4.2.2). Catalysed by phosphoglucomutase: pgm (AB0763_09455).
- Butanal <=> Butanoyl-CoA. Butanal + CoA + NAD+ <=> Butanoyl-CoA + NADH + H+ (R01172, EC 1.2.1.10). Catalysed by acetaldehyde dehydrogenase / alcohol dehydrogenase: adhE.
- Butanoyl-CoA <=> Crotonoyl-CoA. Butanoyl-CoA + NAD+ <=> Crotonoyl-CoA + NADH + H+ (R01171, EC 1.3.1.44). Catalysed by enoyl-[acyl-carrier protein] reductase / trans-2-enoyl-CoA reductase (NAD+): fabV (AB0763_07915).
- myo-Inositol <=> 2,4,6/3,5-Pentahydroxycyclohexanone. myo-Inositol + NAD+ <=> 2,4,6/3,5-Pentahydroxycyclohexanone + NADH + H+ (R01183, EC 1.1.1.18). Catalysed by myo-inositol 2-dehydrogenase / D-chiro-inositol 1-dehydrogenase: iolG (AB0763_16330).
- 2,4,6/3,5-Pentahydroxycyclohexanone <=> 3D-3,5/4-Trihydroxycyclohexane-1,2-dione. 2,4,6/3,5-Pentahydroxycyclohexanone <=> 3D-3,5/4-Trihydroxycyclohexane-1,2-dione + H2O (R02782, EC 4.2.1.44). Catalysed by inosose dehydratase: iolE (AB0763_16290).
- 2-Deoxy-5-keto-D-gluconic acid <=> 2-Deoxy-5-keto-D-gluconic acid 6-phosphate. 2-Deoxy-5-keto-D-gluconic acid + ATP <=> 2-Deoxy-5-keto-D-gluconic acid 6-phosphate + ADP (R05661, EC 2.7.1.92). Catalysed by 5-dehydro-2-deoxygluconokinase: iolC (AB0763_16305).
- Pyridoxamine <=> Pyridoxal. Pyridoxamine + H2O + Oxygen <=> Pyridoxal + Ammonia + Hydrogen peroxide (R01710, EC 1.4.3.5). Catalysed by pyridoxamine 5'-phosphate oxidase: pdxH (AB0763_14785).
- Pyridoxine <=> Pyridoxal. Pyridoxine + Oxygen <=> Pyridoxal + Hydrogen peroxide (R01711, EC 1.4.3.5). Catalysed by pyridoxamine 5'-phosphate oxidase: pdxH.
- L-Homoserine <=> O-Phospho-L-homoserine. ATP + L-Homoserine <=> ADP + O-Phospho-L-homoserine (R01771, EC 2.7.1.39). Catalysed by homoserine kinase: thrB (AB0763_03615).
- O-Phospho-L-homoserine <=> L-Threonine. O-Phospho-L-homoserine + H2O <=> L-Threonine + Orthophosphate (R01466, EC 4.2.3.1). Catalysed by threonine synthase: thrC (AB0763_03620).
- L-Homoserine <=> L-Aspartate 4-semialdehyde. L-Homoserine + NAD+ <=> L-Aspartate 4-semialdehyde + NADH + H+ (R01773, EC 1.1.1.3). Catalysed by bifunctional aspartokinase / homoserine dehydrogenase 1: thrA.
- L-Homoserine <=> L-Aspartate 4-semialdehyde. L-Homoserine + NADP+ <=> L-Aspartate 4-semialdehyde + NADPH + H+ (R01775, EC 1.1.1.3). Catalysed by bifunctional aspartokinase / homoserine dehydrogenase 1: thrA.
- L-Homoserine <=> O-Succinyl-L-homoserine. Succinyl-CoA + L-Homoserine <=> CoA + O-Succinyl-L-homoserine (R01777, EC 2.3.1.46). Catalysed by homoserine O-succinyltransferase/O-acetyltransferase: metA (AB0763_07225).
- Trimethylamine N-oxide <=> Dimethylamine. Trimethylamine N-oxide <=> Dimethylamine + Formaldehyde (R02512, EC 4.1.2.32). Catalysed by trimethylamine-oxide aldolase: AB0763_13415.
- N-Succinyl-LL-2,6-diaminoheptanedioate <=> LL-2,6-Diaminoheptanedioate. N-Succinyl-LL-2,6-diaminoheptanedioate + H2O <=> Succinate + LL-2,6-Diaminoheptanedioate (R02734, EC 3.5.1.18). Catalysed by succinyl-diaminopimelate desuccinylase: dapE (AB0763_04540).
- LL-2,6-Diaminoheptanedioate <=> meso-2,6-Diaminoheptanedioate (R02735, EC 5.1.1.7). Catalysed by diaminopimelate epimerase: dapF (AB0763_12760).
- meso-2,6-Diaminoheptanedioate <=> L-Lysine. meso-2,6-Diaminoheptanedioate <=> L-Lysine + CO2 (R00451, EC 4.1.1.20). Catalysed by diaminopimelate decarboxylase: lysA (AB0763_12765).
- 7-Methyl-3-oxo-6-octenoyl-CoA <=> 5-Methylhex-4-enoyl-CoA + Acetyl-CoA. 7-Methyl-3-oxo-6-octenoyl-CoA + CoA <=> 5-Methylhex-4-enoyl-CoA + Acetyl-CoA (R08091, EC 2.3.1.16). Catalysed by acetyl-CoA acyltransferase: fadA, fadI.
- (2E)-5-Methylhexa-2,4-dienoyl-CoA <=> 3-Hydroxy-5-methylhex-4-enoyl-CoA. (2E)-5-Methylhexa-2,4-dienoyl-CoA + H2O <=> 3-Hydroxy-5-methylhex-4-enoyl-CoA (R08093, EC 4.2.1.17). Catalysed by 3-hydroxyacyl-CoA dehydrogenase / enoyl-CoA hydratase / 3-hydroxybutyryl-CoA epimerase: fadJ; 3-hydroxyacyl-CoA dehydrogenase / enoyl-CoA hydratase / 3-hydroxybutyryl-CoA epimerase / enoyl-CoA isomerase: fadB.
- 3-Hydroxy-5-methylhex-4-enoyl-CoA <=> 5-Methyl-3-oxo-4-hexenoyl-CoA. 3-Hydroxy-5-methylhex-4-enoyl-CoA + NAD+ <=> 5-Methyl-3-oxo-4-hexenoyl-CoA + NADH + H+ (R08094, EC 1.1.1.35). Catalysed by 3-hydroxyacyl-CoA dehydrogenase / enoyl-CoA hydratase / 3-hydroxybutyryl-CoA epimerase: fadJ; 3-hydroxyacyl-CoA dehydrogenase / enoyl-CoA hydratase / 3-hydroxybutyryl-CoA epimerase / enoyl-CoA isomerase: fadB.
- 5-Methyl-3-oxo-4-hexenoyl-CoA <=> 3-Methylcrotonyl-CoA. 5-Methyl-3-oxo-4-hexenoyl-CoA + CoA <=> 3-Methylcrotonyl-CoA + Acetyl-CoA (R08095, EC 2.3.1.16). Catalysed by acetyl-CoA acyltransferase: fadA, fadI.
- 2-Aminoethylphosphonate <=> Phosphonoacetaldehyde. 2-Aminoethylphosphonate + Pyruvate <=> Phosphonoacetaldehyde + L-Alanine (R04152, EC 2.6.1.37). Catalysed by 2-aminoethylphosphonate-pyruvate transaminase: phnW (AB0763_16430).
- O-Phospho-L-serine <=> 3-Phosphonooxypyruvate. O-Phospho-L-serine + 2-Oxoglutarate <=> 3-Phosphonooxypyruvate + L-Glutamate (R04173, EC 2.6.1.52). Catalysed by phosphoserine aminotransferase: serC (AB0763_00780), serC (AB0763_07865).
- 2,3,4,5-Tetrahydrodipicolinate <=> (2S,4S)-4-Hydroxy-2,3,4,5-tetrahydrodipicolinate. 2,3,4,5-Tetrahydrodipicolinate + NAD+ + H2O <=> (2S,4S)-4-Hydroxy-2,3,4,5-tetrahydrodipicolinate + NADH + H+ (R04198, EC 1.17.1.8). Catalysed by 4-hydroxy-tetrahydrodipicolinate reductase: dapB (AB0763_03510).
- 2,3,4,5-Tetrahydrodipicolinate <=> (2S,4S)-4-Hydroxy-2,3,4,5-tetrahydrodipicolinate. 2,3,4,5-Tetrahydrodipicolinate + NADP+ + H2O <=> (2S,4S)-4-Hydroxy-2,3,4,5-tetrahydrodipicolinate + NADPH + H+ (R04199, EC 1.17.1.8). Catalysed by 4-hydroxy-tetrahydrodipicolinate reductase: dapB.
- 2,3,4,5-Tetrahydrodipicolinate <=> N-Succinyl-2-L-amino-6-oxoheptanedioate. Succinyl-CoA + 2,3,4,5-Tetrahydrodipicolinate + H2O <=> CoA + N-Succinyl-2-L-amino-6-oxoheptanedioate (R04365, EC 2.3.1.117). Catalysed by 2,3,4,5-tetrahydropyridine-2,6-dicarboxylate N-succinyltransferase: dapD (AB0763_04070).
- Chloroacetic acid <=> Glycolate. Chloroacetic acid + H2O <=> Glycolate + Hydrochloric acid (R05287, EC 3.8.1.2). Catalysed by 2-haloacid dehalogenase: AB0763_00730.
- trans-3-Chloro-2-propene-1-ol <=> trans-3-Chloroallyl aldehyde. trans-3-Chloro-2-propene-1-ol + NAD+ <=> trans-3-Chloroallyl aldehyde + NADH + H+ (R05233, EC 1.1.1.1). Catalysed by S-(hydroxymethyl)glutathione dehydrogenase / alcohol dehydrogenase: AB0763_14695; acetaldehyde dehydrogenase / alcohol dehydrogenase: adhE.
- cis-3-Chloro-2-propene-1-ol <=> cis-3-Chloroallyl aldehyde. cis-3-Chloro-2-propene-1-ol + NAD+ <=> cis-3-Chloroallyl aldehyde + NADH + H+ (R05234, EC 1.1.1.1). Catalysed by S-(hydroxymethyl)glutathione dehydrogenase / alcohol dehydrogenase: AB0763_14695; acetaldehyde dehydrogenase / alcohol dehydrogenase: adhE.
- Benzoylacetyl-CoA <=> Benzoyl-CoA. Benzoylacetyl-CoA + CoA <=> Benzoyl-CoA + Acetyl-CoA (R05506, EC 2.3.1.16). Catalysed by acetyl-CoA acyltransferase: fadA, fadI.
- Urea-1-carboxylate <=> CO2. Urea-1-carboxylate + H2O <=> 2 CO2 + 2 Ammonia (R00005, EC 3.5.1.54). Catalysed by allophanate hydrolase: atzF (AB0763_10405).
- 1-Hydroxymethylnaphthalene <=> 1-Naphthaldehyde. 1-Hydroxymethylnaphthalene + NAD+ <=> 1-Naphthaldehyde + NADH + H+ (R06917, EC 1.1.1.1). Catalysed by S-(hydroxymethyl)glutathione dehydrogenase / alcohol dehydrogenase: AB0763_14695; acetaldehyde dehydrogenase / alcohol dehydrogenase: adhE.
- (2-Naphthyl)methanol <=> 2-Naphthaldehyde. (2-Naphthyl)methanol + NAD+ <=> 2-Naphthaldehyde + NADH + H+ (R06927, EC 1.1.1.1). Catalysed by S-(hydroxymethyl)glutathione dehydrogenase / alcohol dehydrogenase: AB0763_14695; acetaldehyde dehydrogenase / alcohol dehydrogenase: adhE.
- 1D-chiro-Inositol <=> 1-Keto-D-chiro-inositol. 1D-chiro-Inositol + NAD+ <=> 1-Keto-D-chiro-inositol + NADH + H+ (R09951, EC 1.1.1.369). Catalysed by myo-inositol 2-dehydrogenase / D-chiro-inositol 1-dehydrogenase: iolG.
- 3,24-Dioxocholest-4-en-26-oyl-CoA <=> 3-Oxochol-4-en-24-oyl-CoA. 3,24-Dioxocholest-4-en-26-oyl-CoA + CoA <=> 3-Oxochol-4-en-24-oyl-CoA + Propanoyl-CoA (R13467, EC 2.3.1.16). Catalysed by acetyl-CoA acyltransferase: fadA, fadI.
- 3,22-Dioxochol-4-en-24-oyl-CoA <=> 3-Oxopregnene-20-carboxyl-CoA. 3,22-Dioxochol-4-en-24-oyl-CoA + CoA <=> 3-Oxopregnene-20-carboxyl-CoA + Acetyl-CoA (R13471, EC 2.3.1.16). Catalysed by acetyl-CoA acyltransferase: fadA, fadI.
- 3-[(3aS,4S,5R,7aS)-5-Hydroxy-7a-methyl-1-oxooctahydro-1H-inden-4-yl]-3-oxopropanoyl-CoA <=> (3aS,4S,5R,7aS)-5-Hydroxy-7a-methyl-1-oxooctahydro-1H-indene-4-carboxyl-CoA + Acetyl-CoA. 3-[(3aS,4S,5R,7aS)-5-Hydroxy-7a-methyl-1-oxooctahydro-1H-inden-4-yl]-3-oxopropanoyl-CoA + CoA <=> (3aS,4S,5R,7aS)-5-Hydroxy-7a-methyl-1-oxooctahydro-1H-indene-4-carboxyl-CoA + Acetyl-CoA (R13479, EC 2.3.1.16). Catalysed by acetyl-CoA acyltransferase: fadA, fadI.
- 9-Carboxy-6-methyl-3,7-dioxononanoyl-CoA <=> 7-Carboxy-4-methyl-5-oxoheptanoyl-CoA. 9-Carboxy-6-methyl-3,7-dioxononanoyl-CoA + CoA <=> 7-Carboxy-4-methyl-5-oxoheptanoyl-CoA + Acetyl-CoA (R13483, EC 2.3.1.16). Catalysed by acetyl-CoA acyltransferase: fadA, fadI.

Name of this pathway: Microbial metabolism in diverse environments - Vibrio sp. HB236076
KEGG pathway vih01120
Class: Pathway map

## Modules complete in this genome
- Ectoine biosynthesis, aspartate => ectoine (M00033)
- Pentose phosphate pathway (Pentose phosphate cycle) (M00004)
- Pentose phosphate pathway, oxidative phase, glucose-6P => ribulose-5P (M00006)
- Pentose phosphate pathway, non-oxidative phase, fructose-6P => ribose-5P (M00007)
- Assimilatory sulfate reduction, sulfate => H2S (M00176)
- Phosphate acetyltransferase-acetate kinase pathway, acetyl-CoA => acetate (M00579)
- CAM (Crassulacean acid metabolism), dark (M00168)
